Biotin metabolism - Nitrosomonas sp. Is79A3
KEGG pathway nii00780
Organism: Nitrosomonas sp. Is79A3 (Prokaryotes > Bacteria > Betaproteobacteria > Nitrosomonas)
Derived from the reference map by orthology, which does not show that the pathway is active here.
Only part of this genome's gene assignments is listed here.
Class: Metabolism > Metabolism of cofactors and vitamins

Biotin (vitamin H or vitamin B7) is the essential cofactor of biotin-dependent carboxylases, such as pyruvate carboxylase and acetyl-CoA carboxylase. Mammals cannot synthesize biotin, while in bacteria, fungi, and plants it is synthesized from pimelate thioester through different pathways. In E. coli and many organisms, pimelate thioester is derived from malonyl-ACP. The pathway starts with the methylation to malonyl-ACP methyl ester, followed by the fatty acid chain elongation cycle to form pimeloyl-ACP methyl ester, which is then demethylated to form pimeloyl-ACP. Pimeloyl-ACP is converted to biotin through the final four steps in the biotin bicyclic ring assembly, which are conserved among biotin-producing organisms. In B. subtilis, biotin is derived from pimeloyl-ACP formed by oxidative cleavage of long-chain acyl-ACPs. Some bacteria synthesize biotin from pimeloyl-CoA derived from pimelate. Biotin is covalently attached to biotin-dependent carboxylase by biotin protein ligase, also known as holocarboxylase synthase in mammals, to form an active holocarboxylase. After degradation of the biotinylated carboxylase into biocytin, it is further degraded by biotinidase to release free biotin, which is recycled in holocarboxylase synthesis. Biotin is catabolized by beta-oxidation of the valeric acid side chain or oxidation of sulfur in the heterocyclic ring.

Pimeloyl-ACP biosynthesis, BioC-BioH pathway, malonyl-ACP => pimeloyl-ACP (module M00572, complete in this genome):
(1) Malonyl-[acyl-carrier protein] => Malonyl-[acp] methyl ester. S-Adenosyl-L-methionine + Malonyl-[acyl-carrier protein] <=> S-Adenosyl-L-homocysteine + Malonyl-[acp] methyl ester (R09543, EC 2.1.1.197). Catalysed by malonyl-CoA O-methyltransferase: Nit79A3_2778.
(2) Malonyl-[acp] methyl ester => 3-Ketoglutaryl-[acp] methyl ester. Malonyl-[acp] methyl ester + Malonyl-[acyl-carrier protein] <=> 3-Ketoglutaryl-[acp] methyl ester + CO2 + Acyl-carrier protein (R10115, EC 2.3.1.179). Catalysed by 3-oxoacyl-[acyl-carrier-protein] synthase II: Nit79A3_3144.
(3) 3-Ketoglutaryl-[acp] methyl ester => 3-Hydroxyglutaryl-[acp] methyl ester. 3-Ketoglutaryl-[acp] methyl ester + NADPH + H+ <=> 3-Hydroxyglutaryl-[acp] methyl ester + NADP+ (R10116, EC 1.1.1.100). Catalysed by 3-oxoacyl-[acyl-carrier protein] reductase: Nit79A3_1659, Nit79A3_3142.
(4) 3-Hydroxyglutaryl-[acp] methyl ester => Enoylglutaryl-[acp] methyl ester. 3-Hydroxyglutaryl-[acp] methyl ester <=> Enoylglutaryl-[acp] methyl ester + H2O (R10117, EC 4.2.1.59). Catalysed by 3-hydroxyacyl-[acyl-carrier-protein] dehydratase: Nit79A3_3479.
(5) Enoylglutaryl-[acp] methyl ester => Glutaryl-[acp] methyl ester. Enoylglutaryl-[acp] methyl ester + NADPH + H+ <=> Glutaryl-[acp] methyl ester + NADP+ (R10118, EC 1.3.1.10). Catalysed by enoyl-[acyl-carrier protein] reductase I: Nit79A3_0651.
(6) Glutaryl-[acp] methyl ester => 3-Ketopimeloyl-[acp] methyl ester. Glutaryl-[acp] methyl ester + Malonyl-[acyl-carrier protein] <=> 3-Ketopimeloyl-[acp] methyl ester + CO2 + Acyl-carrier protein (R10119, EC 2.3.1.179). Catalysed by 3-oxoacyl-[acyl-carrier-protein] synthase II: Nit79A3_3144.
(7) 3-Ketopimeloyl-[acp] methyl ester => 3-Hydroxypimeloyl-[acp] methyl ester. 3-Ketopimeloyl-[acp] methyl ester + NADPH + H+ <=> 3-Hydroxypimeloyl-[acp] methyl ester + NADP+ (R10120, EC 1.1.1.100). Catalysed by 3-oxoacyl-[acyl-carrier protein] reductase: Nit79A3_1659, Nit79A3_3142.
(8) 3-Hydroxypimeloyl-[acp] methyl ester => Enoylpimeloyl-[acp] methyl ester. 3-Hydroxypimeloyl-[acp] methyl ester <=> Enoylpimeloyl-[acp] methyl ester + H2O (R10121, EC 4.2.1.59). Catalysed by 3-hydroxyacyl-[acyl-carrier-protein] dehydratase: Nit79A3_3479.
(9) Enoylpimeloyl-[acp] methyl ester => Pimeloyl-[acyl-carrier protein] methyl ester. Enoylpimeloyl-[acp] methyl ester + NADPH + H+ <=> Pimeloyl-[acyl-carrier protein] methyl ester + NADP+ (R10122, EC 1.3.1.10). Catalysed by enoyl-[acyl-carrier protein] reductase I: Nit79A3_0651.
(10) Pimeloyl-[acyl-carrier protein] methyl ester => Pimeloyl-[acyl-carrier protein]. Pimeloyl-[acyl-carrier protein] methyl ester + H2O <=> Pimeloyl-[acyl-carrier protein] + Methanol (R09725, EC 3.1.1.85). Catalysed by pimeloyl-[acyl-carrier protein] methyl ester esterase: Nit79A3_2779.

Biotin biosynthesis, pimeloyl-ACP/CoA => biotin (module M00123, complete in this genome):
(1) Pimeloyl-[acyl-carrier protein] => 8-Amino-7-oxononanoate. Pimeloyl-[acyl-carrier protein] + L-Alanine <=> 8-Amino-7-oxononanoate + Acyl-carrier protein + CO2 (R10124, EC 2.3.1.47). Catalysed by 8-amino-7-oxononanoate synthase: Nit79A3_0512, Nit79A3_2780.
(2) New starting compound: Pimeloyl-CoA => 8-Amino-7-oxononanoate. Pimeloyl-CoA + L-Alanine <=> 8-Amino-7-oxononanoate + CoA + CO2 (R03210, EC 2.3.1.47). Catalysed by 8-amino-7-oxononanoate synthase: Nit79A3_0512, Nit79A3_2780.
(3) 8-Amino-7-oxononanoate => 7,8-Diaminononanoate. S-Adenosyl-L-methionine + 8-Amino-7-oxononanoate <=> S-Adenosyl-4-methylthio-2-oxobutanoate + 7,8-Diaminononanoate (R03231, EC 2.6.1.62). Catalysed by adenosylmethionine---8-amino-7-oxononanoate aminotransferase: Nit79A3_1751.
(4) 7,8-Diaminononanoate => Dethiobiotin. ATP + 7,8-Diaminononanoate + CO2 <=> ADP + Orthophosphate + Dethiobiotin (R03182, EC 6.3.3.3). Catalysed by dethiobiotin synthetase: Nit79A3_2777.
(5) Dethiobiotin => Biotin. Dethiobiotin + Sulfur donor + 2 S-Adenosyl-L-methionine + 2 e- + 2 H+ <=> Biotin + 2 L-Methionine + 2 5'-Deoxyadenosine (R01078, EC 2.8.1.6). Catalysed by biotin synthase: Nit79A3_2781.

Further reactions:
8-Amino-7-(carboxyamino)nonanoate => Dethiobiotin. 8-Amino-7-(carboxyamino)nonanoate + ATP <=> Dethiobiotin + ADP + Orthophosphate (R12934, EC 6.3.3.3). Catalysed by dethiobiotin synthetase: Nit79A3_2777.
Biotin => Biotinyl-5'-AMP. ATP + Biotin <=> Diphosphate + Biotinyl-5'-AMP (R01074, EC 6.3.4.15). Catalysed by BirA family transcriptional regulator, biotin operon repressor / biotin---[acetyl-CoA-carboxylase] ligase: Nit79A3_2793.
Biotinyl-5'-AMP => Holo-[carboxylase]. Biotinyl-5'-AMP + Apo-[carboxylase] <=> AMP + Holo-[carboxylase] (R05145, EC 6.3.4.15). Catalysed by BirA family transcriptional regulator, biotin operon repressor / biotin---[acetyl-CoA-carboxylase] ligase: Nit79A3_2793.

Compounds on the reference map, across all species:
L-Lysine; Urea; Biotin; 7,8-Diaminononanoate; Pimeloyl-CoA; 8-Amino-7-oxononanoate; Malonyl-[acyl-carrier protein]; Biotinyl-CoA; Dethiobiotin; Pimelate; Biocytin; Biotinyl-5'-AMP; Holo-[carboxylase]; Malonyl-[acp] methyl ester; Pimeloyl-[acyl-carrier protein]; Pimeloyl-[acyl-carrier protein] methyl ester; 3-Ketoglutaryl-[acp] methyl ester; 3-Hydroxyglutaryl-[acp] methyl ester; Enoylglutaryl-[acp] methyl ester; Glutaryl-[acp] methyl ester; 3-Ketopimeloyl-[acp] methyl ester; 3-Hydroxypimeloyl-[acp] methyl ester; Enoylpimeloyl-[acp] methyl ester; Bisnorbiotin; Tetranorbiotin; Biotin sulfoxide; Biotin sulfone; Long-chain acyl-[acyl-carrier protein]

Modules complete in this genome:
Biotin biosynthesis, pimeloyl-ACP/CoA => biotin (M00123)
Pimeloyl-ACP biosynthesis, BioC-BioH pathway, malonyl-ACP => pimeloyl-ACP (M00572)
